One subsystem of m9-EX_glc_e7.44-imipenem_7minContext_Model (extrevaro/e-merlin), a genome-scale metabolic model of Pseudomonas putida KT2440: 3 reactions and 3 genes.
The model file names no subsystems; reactions are grouped by the subsystem or pathway that their identifiers have in BiGG, VMH, KEGG or MetaCyc, so a group may be only a fragment of its pathway.

reaction | equation | compartment | EC | gene rule | PMID
Glyoxalate carboligase | 2 Glyoxylate + H+ -> 2-Hydroxy-3-oxopropanoate + CO2 | cytosol | 4.1.1.47 | PP_4297 | -
Glycolate dehydrogenase (NAD) | Glyoxylate + H+ + NADH -> Glycolate C2H3O3 + NAD+ | cytosol | 1.1.1.26, 1.1.1.29, 1.1.1.79 | PP_0762 | -
Glycolate dehydrogenase (NADP) | Glyoxylate + H+ + NADPH -> Glycolate C2H3O3 + NADP+ | cytosol | 1.1.1.79 | PP_4300 | -

Subsystem: Glyoxylate Metabolism